Unassigned in an organism or community that the file does not name
Subsystem of Psychrobacter_sp_S18_bc14_testmultiplegenomes (TheMEMOLab/SalmonMicrobialGenomeAtlas_SMGA), a genome-scale metabolic model of an organism or community that the file does not name. It holds 4 reactions and 8 genes.

1. Propinol Adenylate:Coa Ligase (AMP-Forming) Ec:6.2.1.17 Ec:6.2.1.1
   Propinol adenylate + CoA ⇌ AMP + H+ + Propanoyl-CoA  (cytosol)
   Genes: Psychrobacter_sp._S18_bc14__testmultiplegenomes.RAST.CDS.2667 or Psychrobacter_sp._S18_bc14__testmultiplegenomes.RAST.CDS.2668 or Psychrobacter_sp._S18_bc14__testmultiplegenomes.RAST.CDS.2669

2. ATP:(R)-Glycerate 3-Phosphotransferase Ec:2.7.1.31
   ATP + D-glycerate → 3-Phospho-D-glycerate + ADP + H+  (cytosol)
   Genes: Psychrobacter_sp._S18_bc14__testmultiplegenomes.RAST.CDS.1035

3. Isocitrate:NADP+ Oxidoreductase (Decarboxylating) Ec:1.1.1.42
   Isocitrate + NADP+ ⇌ oxalatosuccinate(3-) + H+ + NADPH  (cytosol)
   Genes: Psychrobacter_sp._S18_bc14__testmultiplegenomes.RAST.CDS.2828 or Psychrobacter_sp._S18_bc14__testmultiplegenomes.RAST.CDS.2827 or Psychrobacter_sp._S18_bc14__testmultiplegenomes.RAST.CDS.2825 or Psychrobacter_sp._S18_bc14__testmultiplegenomes.RAST.CDS.2826

4. Oxalosuccinate:NADP+ Oxidoreductase (Decarboxylating) Ec:1.1.1.42
   oxalatosuccinate(3-) + H+ → 2-Oxoglutarate + CO2  (cytosol)
   Genes: Psychrobacter_sp._S18_bc14__testmultiplegenomes.RAST.CDS.2826 or Psychrobacter_sp._S18_bc14__testmultiplegenomes.RAST.CDS.2825 or Psychrobacter_sp._S18_bc14__testmultiplegenomes.RAST.CDS.2828 or Psychrobacter_sp._S18_bc14__testmultiplegenomes.RAST.CDS.2827

Genes: Psychrobacter_sp._S18_bc14__testmultiplegenomes.RAST.CDS.2826, Psychrobacter_sp._S18_bc14__testmultiplegenomes.RAST.CDS.2825, Psychrobacter_sp._S18_bc14__testmultiplegenomes.RAST.CDS.2828, Psychrobacter_sp._S18_bc14__testmultiplegenomes.RAST.CDS.2827, Psychrobacter_sp._S18_bc14__testmultiplegenomes.RAST.CDS.2667, Psychrobacter_sp._S18_bc14__testmultiplegenomes.RAST.CDS.2668, Psychrobacter_sp._S18_bc14__testmultiplegenomes.RAST.CDS.2669, Psychrobacter_sp._S18_bc14__testmultiplegenomes.RAST.CDS.1035